Starch and sucrose metabolism in Eubacterium cylindroides T2-87
Subsystem of AGORA 1.03 Eubacterium cylindroides T2-87, a genome-scale metabolic model of Eubacterium cylindroides T2-87. It holds 10 reactions and 6 genes.

1. Amylomaltase (maltotriose) (AMALT1), EC 2.4.1.25
   Maltose + maltotriose => D-glucose + Maltotetraose  (cytosol)
   Genes: g.3100.peg.1161 or g.3100.peg.209

2. beta-glucosidase (methyl-alpha-D-glucoside) (MADGBG)
   H2O + alpha-Methyl-D-glucoside <=> D-glucose + methanol  (cytosol)
   Genes: g.3100.peg.17 or g.3100.peg.1230

3. beta-glucosidase (MBDGBG)
   H2O + beta-Methylglucoside <=> D-glucose + methanol  (cytosol)
   Genes: g.3100.peg.17 or g.3100.peg.1230

4. Amylomaltase (maltotetraose) (AMALT2), EC 2.4.1.25
   Maltose + Maltotetraose => D-glucose + maltopentaose  (cytosol)
   Genes: g.3100.peg.1161 or g.3100.peg.209

5. Amylomaltase (maltopentaose) (AMALT3), EC 2.4.1.25
   Maltose + maltopentaose => D-glucose + Maltohexaose  (cytosol)
   Genes: g.3100.peg.1161 or g.3100.peg.209

6. Amylomaltase (maltohexaose) (AMALT4), EC 2.4.1.25
   Maltose + Maltohexaose => D-glucose + maltoheptaose  (cytosol)
   Genes: g.3100.peg.1161 or g.3100.peg.209

7. 1,4-beta-D-Glucan glucohydrolase (BGLA), EC 3.2.1.21, 3.2.1.74
   cellobiose + H2O => 2 D-glucose  (cytosol)
   Genes: g.3100.peg.17 or g.3100.peg.1230

8. 1,4-beta-D-Glucan glucohydrolase, reversible (BGLAr)
   cellobiose + H2O <=> 2 beta D-glucose  (cytosol)
   Genes: g.3100.peg.17 or g.3100.peg.1230

9. Glycogen synthase ADPGlc (GLCS3)
   ADP alpha-D-glucoside(2-) + glycogen(n-1) <=> ADP + Glycogen  (cytosol)
   Genes: g.3100.peg.1425

10. maltose O-acetyltransferase (MALTATr), EC 2.3.1.79
   Acetyl-CoA + Maltose <=> Acetyl-maltose + CoA  (cytosol)
   Genes: g.3100.peg.634

Genes: g.3100.peg.1161, g.3100.peg.209, g.3100.peg.17, g.3100.peg.1230, g.3100.peg.1425, g.3100.peg.634